One subsystem of AGORA2 Escherichia coli O104 H4 str C227 11, a genome-scale metabolic model of Escherichia coli O104 H4 str C227 11, version 2.01: 18 reactions and 9 genes.

- L-alanyl-L-aspartate + H2O <=> L-alanine + L-aspartate in the cytosol. Hydrolysis of L-alanyl-L-aspartate (EC 3.4.11.23), encoded by (WP_001018194.1 or C22711_RS06615) or C22711_RS08385 or C22711_RS06150 or C22711_RS26200 or C22711_RS05590 or (C22711_RS00380 or WP_000133582.1) or (C22711_RS05590 or C22711_RS07850). MetaNetX MNXR63966.
- L-alanyl-L-glutamine + H2O <=> L-alanine + L-glutamine in the cytosol. Hydrolysis of L-alanyl-L-glutamine (EC 3.4.11.23), encoded by (C22711_RS06615 or WP_001018194.1) or C22711_RS08385 or C22711_RS06150 or C22711_RS26200 or C22711_RS05590 or (C22711_RS00380 or WP_000133582.1) or (C22711_RS05590 or C22711_RS07850). MetaNetX MNXR63967.
- L-alanyl-L-glutamate + H2O <=> L-alanine + L-glutamate in the cytosol. Hydrolysis of L-alanyl-L-glutamate (EC 3.4.11.23), encoded by (WP_001018194.1 or C22711_RS06615) or C22711_RS08385 or C22711_RS06150 or C22711_RS26200 or C22711_RS05590 or (C22711_RS00380 or WP_000133582.1) or (C22711_RS05590 or C22711_RS07850). MetaNetX MNXR46338.
- L-alanylglycine + H2O <=> L-alanine + Glycine in the cytosol. Hydrolysis of L-alanylglycine (EC 3.4.11.23), encoded by (C22711_RS06615 or WP_001018194.1) or C22711_RS08385 or C22711_RS06150 or C22711_RS26200 or C22711_RS05590 or (WP_000133582.1 or C22711_RS00380) or (C22711_RS07850 or C22711_RS05590). MetaNetX MNXR63968.
- L-alanyl-L-histidine + H2O <=> L-alanine + L-histidine in the cytosol. Hydrolysis of L-alanyl-L-histidine (EC 3.4.11.23), encoded by (C22711_RS06615 or WP_001018194.1) or C22711_RS08385 or C22711_RS06150 or C22711_RS26200 or C22711_RS05590 or (C22711_RS00380 or WP_000133582.1) or (C22711_RS05590 or C22711_RS07850). MetaNetX MNXR63969.
- L-alanyl-L-leucine + H2O <=> L-alanine + L-leucine in the cytosol. Hydrolysis of L-alanyl-L-leucine (EC 3.4.11.23), encoded by (C22711_RS06615 or WP_001018194.1) or C22711_RS08385 or C22711_RS06150 or C22711_RS26200 or C22711_RS05590 or (WP_000133582.1 or C22711_RS00380) or (C22711_RS05590 or C22711_RS07850). MetaNetX MNXR14387.
- L-alanyl-L-threonine + H2O <=> L-alanine + L-threonine in the cytosol. Hydrolysis of L-alanyl-L-threonine (EC 3.4.11.23), encoded by (WP_001018194.1 or C22711_RS06615) or C22711_RS08385 or C22711_RS06150 or C22711_RS26200 or C22711_RS05590 or (C22711_RS00380 or WP_000133582.1) or (C22711_RS07850 or C22711_RS05590). MetaNetX MNXR80879.
- H2O + L-methionyl-L-alanine <=> L-alanine + L-methionine in the cytosol. Hydrolysis of L-methionyl-L-alanine (EC 3.4.11.23), encoded by (WP_001018194.1 or C22711_RS06615) or C22711_RS08385 or C22711_RS06150 or C22711_RS26200 or C22711_RS05590 or (WP_000133582.1 or C22711_RS00380) or (C22711_RS05590 or C22711_RS07850). MetaNetX MNXR80876.
- Glycyl-L-methionine + H2O <=> Glycine + L-methionine in the cytosol. Hydrolysis of Glycyl-L-methionine (EC 3.4.11.23), encoded by (C22711_RS06615 or WP_001018194.1) or C22711_RS08385 or C22711_RS06150 or C22711_RS26200 or C22711_RS05590 or (C22711_RS00380 or WP_000133582.1) or (C22711_RS07850 or C22711_RS05590). MetaNetX MNXR63965.
- Glycyl-L-asparagine + H2O <=> L-asparagine + Glycine in the cytosol. Hydrolysis of Glycyl-L-asparagine (EC 3.4.11.23), encoded by (WP_001018194.1 or C22711_RS06615) or C22711_RS08385 or C22711_RS06150 or C22711_RS26200 or C22711_RS05590 or (WP_000133582.1 or C22711_RS00380) or (C22711_RS07850 or C22711_RS05590). MetaNetX MNXR63971.
- Glycyl-L-aspartate + H2O <=> L-aspartate + Glycine in the cytosol. Hydrolysis of Glycyl-L-aspartate (EC 3.4.11.23), encoded by (WP_001018194.1 or C22711_RS06615) or C22711_RS08385 or C22711_RS06150 or C22711_RS26200 or C22711_RS05590 or (WP_000133582.1 or C22711_RS00380) or (C22711_RS05590 or C22711_RS07850). MetaNetX MNXR63975.
- Glycyl-L-glutamine + H2O <=> L-glutamine + Glycine in the cytosol. Hydrolysis of Glycyl-L-glutamine (EC 3.4.11.23), encoded by (WP_001018194.1 or C22711_RS06615) or C22711_RS08385 or C22711_RS06150 or C22711_RS26200 or C22711_RS05590 or (WP_000133582.1 or C22711_RS00380) or (C22711_RS05590 or C22711_RS07850). MetaNetX MNXR63972.
- Glycyl-L-glutamate + H2O <=> L-glutamate + Glycine in the cytosol. Hydrolysis of Glycyl-L-glutamate (EC 3.4.11.23), encoded by (WP_001018194.1 or C22711_RS06615) or C22711_RS08385 or C22711_RS06150 or C22711_RS26200 or C22711_RS05590 or (WP_000133582.1 or C22711_RS00380) or (C22711_RS07850 or C22711_RS05590). MetaNetX MNXR63973.
- Glycylleucine + H2O <=> Glycine + L-leucine in the cytosol. Hydrolysis of Glycylleucine (EC 3.4.11.2), encoded by (C22711_RS06615 or WP_001018194.1) or C22711_RS08385 or C22711_RS06150 or C22711_RS26200 or C22711_RS05590 or (WP_000133582.1 or C22711_RS00380) or (C22711_RS05590 or C22711_RS07850). MetaNetX MNXR100349.
- Glycylphenylalanine + H2O <=> Glycine + L-phenylalanine in the cytosol. Hydrolysis of Glycylphenylalanine (EC 3.4.11.2), encoded by (C22711_RS06615 or WP_001018194.1) or C22711_RS08385 or C22711_RS06150 or C22711_RS26200 or C22711_RS05590 or (C22711_RS00380 or WP_000133582.1) or (C22711_RS05590 or C22711_RS07850). MetaNetX MNXR100357.
- Glycylproline + H2O <=> Glycine + L-proline in the cytosol. Hydrolysis of Prolylglycine (EC 3.4.13.18), encoded by (WP_001018194.1 or C22711_RS06615) or C22711_RS08385 or C22711_RS06150 or C22711_RS26200 or C22711_RS05590 or (WP_000133582.1 or C22711_RS00380) or (C22711_RS05590 or C22711_RS07850). MetaNetX MNXR100360.
- Glycyl-L-tyrosine + H2O <=> Glycine + L-tyrosine in the cytosol. Hydrolysis of Glycyl-L-tyrosine (EC 3.4.11.23), encoded by (C22711_RS06615 or WP_001018194.1) or C22711_RS08385 or C22711_RS06150 or C22711_RS26200 or C22711_RS05590 or (C22711_RS00380 or WP_000133582.1) or (C22711_RS05590 or C22711_RS07850). MetaNetX MNXR29607.
- Gly-Cys + H2O => L-cysteine + Glycine in the cytosol. Gly-Cys aminopeptidase, encoded by (WP_001018194.1 or C22711_RS06615) or C22711_RS08385 or C22711_RS06150 or C22711_RS26200 or C22711_RS05590 or (WP_000133582.1 or C22711_RS00380) or (C22711_RS07850 or C22711_RS05590). MetaNetX MNXR29604.

Genes: WP_001018194.1, C22711_RS06615, C22711_RS08385, C22711_RS06150, C22711_RS26200, C22711_RS05590, C22711_RS00380, WP_000133582.1, C22711_RS07850

Subsystem: Peptide metabolism